Lactobacillus sp. HMSC25A02 (Tjmoutinho/Lactobacillus): Reactions with no subsystem (part 2 of 2)
Organism: Lactobacillus sp. HMSC25A02
296 reactions and 221 genes.

reaction | equation | compartment | EC | gene rule | PMID
rxn06394_c: rxn06394 | Neu5Ac + LacCer ⇌ H2O + GM3 | cytosol | 3.2.1.18 | 1581063_._3_._peg_._63 | -
rxn03467_c: rxn03467 | H2O + GT1b ⇌ Neu5Ac + GD1b | cytosol | 3.2.1.18 | 1581063_._3_._peg_._63 | -
rxn06760_c: rxn06760 | Neu5Ac + GM1 ⇌ H2O + GD1a | cytosol | 3.2.1.18 | 1581063_._3_._peg_._63 | -
rxn03185_c: rxn03185 | CMP-N-acetylneuraminate + GD1a ⇌ CMP + H+ + GT1b | cytosol | 2.4.99.8 | 1581063_._3_._peg_._1401 | -
rxn06759_c: rxn06759 | CMP-N-acetylneuraminate + GM1 ⇌ CMP + H+ + GD1b | cytosol | 2.4.99.8 | 1581063_._3_._peg_._1401 | -
rxn05814_c: ATP:nucleoside-phosphate phosphotransferase | ATP + Nucleoside phosphate ⇌ ADP + NDP | cytosol | 2.7.4.4 | 1581063_._3_._peg_._1394 | -
rxn10317_c: myristoyl-lipoteichoic acid synthesis (n=24), unlinked, D-alanine substituted | 24 ATP + 24 D-Alanine + Myristoyllipoteichoic acid (n=24), linked, unsubstituted → 24 PPi + 24 AMP + 50 H+ + Myristoyllipoteichoic acid (n=24), linked, D-alanine substituted | cytosol | - | 1581063_._3_._peg_._159 | -
rxn08296_c: diacylglycerol kinase (n-C14:1) | ATP + 1,2-Diacyl-sn-glycerol ditetradec-7-enoyl ⇌ ADP + 1,2-ditetradec-7-enoyl-sn-glycerol 3-phosphate | cytosol | 2.7.1.107 | 1581063_._3_._peg_._2292 | -
rxn08308_c: CDP-diacylglycerol synthetase (n-C14:1) | CTP + 1,2-ditetradec-7-enoyl-sn-glycerol 3-phosphate ⇌ PPi + H+ + CDP-1,2-ditetradec-7-enoylglycerol | cytosol | 2.7.7.41 | 1581063_._3_._peg_._1346 | -
rxn05733_c: O3-acetyl-L-serine:thiosulfate 2-amino-2-carboxyethyltransferase (reducing, L-cysteine-forming) | H2S2O3 + O-Acetyl-L-serine + trdrd → Acetate + H+ + Sulfite + L-Cysteine + trdox | cytosol | 2.5.1.47, 2.5.1.49 | 1581063_._3_._peg_._2454 | -
rxn00265_c: citrate oxaloacetate-lyase (forming acetate from the pro-S carboxymethyl group of citrate) | Citrate ⇌ Acetate + Oxaloacetate | cytosol | 4.1.3.6 | 1581063_._3_._peg_._2995 or 1581063_._3_._peg_._2996 or 1581063_._3_._peg_._2994 | -
rxn02687_c: rxn02687 | NAD + (R)-Mandelate ⇌ NADH + H+ + Benzoylformate | cytosol | 1.1.1.379, 1.2.1.- | 1581063_._3_._peg_._828 | -
rxn05413_c: 4-methyl-pentanoyl-ACP:malonyl-[acyl-carrier-protein] C-acyltransferase (decarboxylating) | Malonyl-acyl-carrierprotein- + 4-methyl-pentanoyl-ACP → CO2 + ACP + 6-methyl-3-oxo-heptanoyl-ACP | cytosol | 2.3.1.0 | 1581063_._3_._peg_._1867 and 1581063_._3_._peg_._1872 | -
rxn02703_c: ATP:sedoheptulose 1-phosphotransferase | ATP + Volemulose ⇌ ADP + Sedoheptulose 1-phosphate | cytosol | 2.7.1.3 | 1581063_._3_._peg_._607 | -
rxn08521_c: reduced-riboflavin:NAD+ oxidoreductase | NADH + 2 H+ + Riboflavin ⇌ NAD + Reduced riboflavin | cytosol | 1.5.1.30, 1.5.1.41 | 1581063_._3_._peg_._1404 | -
rxn02113_c: 2-Acetolactate carboxy-lyase | H+ + ALCTT → CO2 + ACTN | cytosol | 4.1.1.5 | 1581063_._3_._peg_._2775 | -
rxn10060_c: NAD kinase (dTTP) | NAD + TTP ⇌ NADP + H+ + dTDP | cytosol | 2.7.1.23 | 1581063_._3_._peg_._797 | -
rxn12638_c: methionyl aminopeptidase | H2O + gly-pro-L → Glycine + L-Proline | cytosol | - | 1581063_._3_._peg_._1634 or (1581063_._3_._peg_._1408 or 1581063_._3_._peg_._384) | -
rxn05248_c: FACOAL150(anteiso) | ATP + CoA + fa4 → PPi + AMP + fa4coa | cytosol | 6.2.1.3 | 1581063_._3_._peg_._2583 | -
rxn08792_c: lactate oxidation | L-Lactate + Ubiquinone-8 → Pyruvate + Ubiquinol-8 | cytosol | 1.1.2.3 | 1581063_._3_._peg_._1140 or 1581063_._3_._peg_._298 or 1581063_._3_._peg_._917 or 1581063_._3_._peg_._975 | -
rxn02185_c: 2-Acetolactate pyruvate-lyase (carboxylating) | TPP + ALCTT ⇌ Pyruvate + 2-Hydroxyethyl-ThPP | cytosol | 2.2.1.6 | 1581063_._3_._peg_._2774 | -
rxn05417_c: 6-methyl-heptanoyl-ACP:malonyl-[acyl-carrier-protein] C-acyltransferase (decarboxylating) | Malonyl-acyl-carrierprotein- + 6-methyl-heptanoyl-ACP → CO2 + ACP + 8-methyl-3-oxo-nonanoyl-ACP | cytosol | 2.3.1.0 | 1581063_._3_._peg_._1867 and 1581063_._3_._peg_._1872 | -
rxn10256_c: isopentadecanoyl-Diacylglycerol kinase | ATP + 1,2-Diisopentadecanoyl-sn-glycerol ⇌ ADP + 1,2-diisopentadecanoyl-sn-glycerol 3-phosphate | cytosol | 2.7.1.107 | 1581063_._3_._peg_._2292 | -
rxn10223_c: isopentadecanoyl-phosphatidate cytidylyltransferase | CTP + 1,2-diisopentadecanoyl-sn-glycerol 3-phosphate ⇌ PPi + H+ + CDP-1,2-diisopentadecanoylglycerol | cytosol | 2.7.7.41 | 1581063_._3_._peg_._1346 | -
rxn03848_c: Biuret amidohydrolase | H2O + H+ + Biuret ⇌ CO2 + NH3 + Urea | cytosol | 3.5.1.84 | 1581063_._3_._peg_._1134 | -
rxn00798_c: D-ribose aldose-ketose-isomerase | D-Ribose ⇌ D-Ribulose | cytosol | 5.3.1.20 | 1581063_._3_._peg_._846 | -
rxn08300_c: diacylglycerol kinase (n-C18:1) | ATP + 1,2-Diacyl-sn-glycerol dioctadec-11-enoyl ⇌ ADP + 1,2-dioctadec-11-enoyl-sn-glycerol 3-phosphate | cytosol | 2.7.1.107 | 1581063_._3_._peg_._2292 | -
rxn08312_c: CDP-diacylglycerol synthetase (n-C18:1) | CTP + 1,2-dioctadec-11-enoyl-sn-glycerol 3-phosphate ⇌ PPi + H+ + CDP-1,2-dioctadec-11-enoylglycerol | cytosol | 2.7.7.41 | 1581063_._3_._peg_._1346 | -
rxn08297_c: diacylglycerol kinase (n-C16:0) | ATP + 1,2-Diacyl-sn-glycerol dihexadecanoyl ⇌ ADP + 1,2-dihexadecanoyl-sn-glycerol 3-phosphate | cytosol | 2.7.1.107 | 1581063_._3_._peg_._2292 | -
rxn08309_c: CDP-diacylglycerol synthetase (n-C16:0) | CTP + 1,2-dihexadecanoyl-sn-glycerol 3-phosphate ⇌ PPi + H+ + CDP-1,2-dihexadecanoylglycerol | cytosol | 2.7.7.41 | 1581063_._3_._peg_._1346 | -
rxn10322_c: isopentadecanoyl-lipoteichoic acid synthesis (n=24), unlinked, D-alanine substituted | 24 ATP + 24 D-Alanine + Isopentadecanoyllipoteichoic acid (n=24), linked, unsubstituted → 24 PPi + 24 AMP + 48 H+ + Isopentadecanoyllipoteichoic acid (n=24), linked, D-alanine substituted | cytosol | - | 1581063_._3_._peg_._159 | -
rxn03406_c: Undecaprenyl-diphospho-N-acetylmuramoyl-(N-acetylglucosamine)- | ATP + NH3 + Undecaprenyl-diphospho-N-acetylmuramoyl-(N-acetylglucosamine)-L-alanyl-D-glutamyl-L-lysyl-D-alanyl-D-alanine → ADP + Phosphate + H+ + Undecaprenyl-diphospho-N-acetylmuramoyl-(N-acetylglucosamine)-L-alanyl-D-glutaminyl-L-lysyl-D-alanyl-D-alanine | cytosol | 6.3.1.2 | 1581063_._3_._peg_._1416 | -
rxn09562_c: guanylate kinase (GMP:dATP) | H+ + dATP + GMP ⇌ GDP + dADP | cytosol | - | 1581063_._3_._peg_._1394 | -
rxn03282_c: rxn03282 | NAD + 5beta-Cholestane-3alpha,7alpha,26-triol ⇌ NADH + H+ + 3alpha,7alpha-Dihydroxy-5beta-cholestan-26-al | cytosol | 1.1.1.1 | 1581063_._3_._peg_._137 or 1581063_._3_._peg_._2055 | -
rxn01259_c: Isomaltose 6-alpha-D-glucanohydrolase | H2O + Brachiose → 2 D-Glucose | cytosol | 3.2.1.10 | 1581063_._3_._peg_._1522 or 1581063_._3_._peg_._718 | -
rxn13784_c: RNA transcription | → RNA transcription | cytosol | - | 1581063_._3_._peg_._1341 and 1581063_._3_._peg_._1372 and 1581063_._3_._peg_._1722 and 1581063_._3_._peg_._1723 and 1581063_._3_._peg_._2283 and 1581063_._3_._peg_._2496 and 1581063_._3_._peg_._2518 and 1581063_._3_._peg_._2519 and 1581063_._3_._peg_._2557 | -
rxn02584_c: N-Methylhexanamide amidohydrolase | H2O + N-Methylhexanamide ⇌ Methanamine + Hexanoate | cytosol | 3.5.1.39 | 1581063_._3_._peg_._777 | -
rxn06181_c: ATP:[protein]-L-tyrosine O-phosphotransferase (receptor-type) | ATP + Protein tyrosine ⇌ ADP + Protein tyrosine phosphate | cytosol | 2.7.10.1, 2.7.10.2, 2.7.12.1 | 1581063_._3_._peg_._2195 | -
rxn02379_c: alpha-D-Hexose 1-phosphate 1,6-phosphomutase | alpha-D-Hexose 1-phosphate ⇌ alpha-D-Hexose 6-phosphate | cytosol | 5.4.2.2 | 1581063_._3_._peg_._715 | -
rxn01133_c: Acetyl-CoA:maltose O-acetyltransferase | Acetyl-CoA + Maltose → CoA + Acetyl-maltose | cytosol | 2.3.1.79 | 1581063_._3_._peg_._2804 | -
rxn10321_c: isotetradecanoyl-lipoteichoic acid synthesis (n=24), unlinked, D-alanine substituted | 24 ATP + 24 D-Alanine + Isotetradecanoyllipoteichoic acid (n=24), linked, unsubstituted → 24 PPi + 24 AMP + 48 H+ + Isotetradecanoyllipoteichoic acid (n=24), linked, D-alanine substituted | cytosol | - | 1581063_._3_._peg_._159 | -
rxn12643_c: aminopeptidase | H2O + Ala-Leu → L-Alanine + L-Leucine | cytosol | 3.4.13.18 | 1581063_._3_._peg_._1634 or (1581063_._3_._peg_._1408 or 1581063_._3_._peg_._384) | -
rxn05872_c: Secondary_alcohol:NAD+ oxidoreductase | NAD + Secondary alcohol ⇌ NADH + H+ + Ketone | cytosol | 1.1.1.1 | 1581063_._3_._peg_._137 or 1581063_._3_._peg_._2055 | -
rxn10299_c: myristoyl-lipoteichoic acid synthesis (n=24), linked, glucose substituted | 24 UDP-glucose + Myristoyllipoteichoic acid (n=24), linked, unsubstituted ⇌ 24 UDP + Myristoyllipoteichoic acid (n=24), linked, glucose substituted | cytosol | 2.4.1.52 | 1581063_._3_._peg_._2323 or 1581063_._3_._peg_._2324 or 1581063_._3_._peg_._592 or 1581063_._3_._peg_._593 | -
rxn05251_c: FACOAL170(anteiso) | ATP + CoA + fa12 → PPi + AMP + fa12coa | cytosol | 6.2.1.3 | 1581063_._3_._peg_._2583 | -
rxn13782_c: Protein biosynthesis | → Protein biosynthesis | cytosol | - | (1581063_._3_._peg_._1983 or 1581063_._3_._peg_._3006) and (1581063_._3_._peg_._214 or 1581063_._3_._peg_._790) and 1581063_._3_._peg_._1073 and 1581063_._3_._peg_._1080 and 1581063_._3_._peg_._1111 and 1581063_._3_._peg_._1153 and 1581063_._3_._peg_._1155 and 1581063_._3_._peg_._1184 and 1581063_._3_._peg_._1307 and 1581063_._3_._peg_._1351 and 1581063_._3_._peg_._1362 and 1581063_._3_._peg_._1366 and 1581063_._3_._peg_._1383 and 1581063_._3_._peg_._1390 and 1581063_._3_._peg_._1409 and 1581063_._3_._peg_._1411 and 1581063_._3_._peg_._1435 and 1581063_._3_._peg_._1436 and 1581063_._3_._peg_._145 and 1581063_._3_._peg_._1460 and 1581063_._3_._peg_._1461 and 1581063_._3_._peg_._1466 and 1581063_._3_._peg_._1493 and 1581063_._3_._peg_._1604 and 1581063_._3_._peg_._1605 and 1581063_._3_._peg_._1606 and 1581063_._3_._peg_._1843 and 1581063_._3_._peg_._1962 and 1581063_._3_._peg_._1967 and 1581063_._3_._peg_._1996 and 1581063_._3_._peg_._2002 and 1581063_._3_._peg_._2264 and 1581063_._3_._peg_._2285 and 1581063_._3_._peg_._2286 and 1581063_._3_._peg_._2296 and 1581063_._3_._peg_._2301 and 1581063_._3_._peg_._2302 and 1581063_._3_._peg_._2480 and 1581063_._3_._peg_._2482 and 1581063_._3_._peg_._2495 and 1581063_._3_._peg_._2524 and 1581063_._3_._peg_._2525 and 1581063_._3_._peg_._2531 and 1581063_._3_._peg_._2532 and 1581063_._3_._peg_._2533 and 1581063_._3_._peg_._2534 and 1581063_._3_._peg_._2535 and 1581063_._3_._peg_._2536 and 1581063_._3_._peg_._2537 and 1581063_._3_._peg_._2538 and 1581063_._3_._peg_._2539 and 1581063_._3_._peg_._2540 and 1581063_._3_._peg_._2541 and 1581063_._3_._peg_._2542 and 1581063_._3_._peg_._2543 and 1581063_._3_._peg_._2544 and 1581063_._3_._peg_._2545 and 1581063_._3_._peg_._2546 and 1581063_._3_._peg_._2547 and 1581063_._3_._peg_._2548 and 1581063_._3_._peg_._2549 and 1581063_._3_._peg_._2550 and 1581063_._3_._peg_._2554 and 1581063_._3_._peg_._2555 and 1581063_._3_._peg_._2556 and 1581063_._3_._peg_._2558 and 1581063_._3_._peg_._2572 and 1581063_._3_._peg_._2573 and 1581063_._3_._peg_._2780 and 1581063_._3_._peg_._568 and 1581063_._3_._peg_._586 and 1581063_._3_._peg_._909 and 1581063_._3_._peg_._938 and 1581063_._3_._peg_._971 and 1581063_._3_._peg_._994 | -
rxn00546_c: D-Mannitol-1-phosphate:NAD+ 5-oxidoreductase | NAD + D-mannitol-1-phosphate ⇌ NADH + H+ + D-fructose-6-phosphate | cytosol | 1.1.1.17 | (1581063_._3_._peg_._1653 or 1581063_._3_._peg_._2370) or (1581063_._3_._peg_._1653 or 1581063_._3_._peg_._2370) | -
rxn00557_c: ITP:D-fructose-6-phosphate 1-phosphotransferase | ITP + D-fructose-6-phosphate ⇌ H+ + IDP + D-fructose-1,6-bisphosphate | cytosol | 2.7.1.11 | 1581063_._3_._peg_._2925 | -
rxn00556_c: UTP:D-fructose-6-phosphate 1-phosphotransferase | UTP + D-fructose-6-phosphate ⇌ UDP + H+ + D-fructose-1,6-bisphosphate | cytosol | 2.7.1.11 | 1581063_._3_._peg_._2925 | -
rxn04043_c: ADP:D-fructose-6-phosphate 1-phosphotransferase | ADP + D-fructose-6-phosphate ⇌ AMP + 2 H+ + D-fructose-1,6-bisphosphate | cytosol | 2.7.1.146 | 1581063_._3_._peg_._412 | -
rxn00554_c: CTP:D-fructose-6-phosphate 1-phosphotransferase | CTP + D-fructose-6-phosphate ⇌ H+ + CDP + D-fructose-1,6-bisphosphate | cytosol | 2.7.1.11 | 1581063_._3_._peg_._2925 | -
rxn00559_c: D-mannose-6-phosphate aldose-ketose-isomerase | D-mannose-6-phosphate ⇌ D-fructose-6-phosphate | cytosol | 5.3.1.8 | 1581063_._3_._peg_._373 | -
rxn00558_c: D-glucose-6-phosphate aldose-ketose-isomerase | D-glucose-6-phosphate ⇌ D-fructose-6-phosphate | cytosol | 5.3.1.9 | 1581063_._3_._peg_._2846 | -
rxn05429_c: 12-methyl-tridecanoyl-ACP:malonyl-[acyl-carrier-protein] C-acyltransferase (decarboxylating) | Malonyl-acyl-carrierprotein- + 12-methyl-tridecanoyl-ACP → CO2 + ACP + 14-methyl-3-oxo-pentadecanoyl-ACP | cytosol | 2.3.1.0 | 1581063_._3_._peg_._1867 and 1581063_._3_._peg_._1872 | -
rxn10258_c: isohexadecanoyl-Diacylglycerol kinase | ATP + 1,2-Diisohexadecanoyl-sn-glycerol ⇌ ADP + 1,2-diisohexadecanoyl-sn-glycerol 3-phosphate | cytosol | 2.7.1.107 | 1581063_._3_._peg_._2292 | -
rxn10225_c: isohexadecanoyl-phosphatidate cytidylyltransferase | CTP + 1,2-diisohexadecanoyl-sn-glycerol 3-phosphate ⇌ PPi + H+ + CDP-1,2-diisohexadecanoylglycerol | cytosol | 2.7.7.41 | 1581063_._3_._peg_._1346 | -
rxn10316_c: palmitoyl-lipoteichoic acid synthesis (n=24), unlinked, D-alanine substituted | 24 ATP + 24 D-Alanine + Palmitoyllipoteichoic acid (n=24), linked, unsubstituted → 24 PPi + 24 AMP + 48 H+ + Palmitoyllipoteichoic acid (n=24), linked, D-alanine substituted | cytosol | - | 1581063_._3_._peg_._159 | -
rxn10324_c: isohexadecanoyl-lipoteichoic acid synthesis (n=24), unlinked, D-alanine substituted | 24 ATP + 24 D-Alanine + Isohexadecanoyllipoteichoic acid (n=24), linked, unsubstituted → 24 PPi + 24 AMP + 48 H+ + Isohexadecanoyllipoteichoic acid (n=24), linked, D-alanine substituted | cytosol | - | 1581063_._3_._peg_._159 | -
rxn09450_c: fatty-acid--CoA ligase (hexadecenoate), peroxisomal | ATP + CoA + hexadecenoate → PPi + AMP + Hexadecenoyl-CoA | cytosol | - | 1581063_._3_._peg_._2583 | -
rxn09989_c: Maltodextrin glucosidase (dextrin) | 5 H2O + Dextrin → 6 D-Glucose | cytosol | - | 1581063_._3_._peg_._1522 or 1581063_._3_._peg_._718 | -
rxn10305_c: anteisopentadecanoyl-lipoteichoic acid synthesis (n=24), linked, glucose substituted | 24 UDP-glucose + Anteisopentadecanoyllipoteichoic acid (n=24), linked, unsubstituted ⇌ 24 UDP + Anteisopentadecanoyllipoteichoic acid (n=24), linked, glucose substituted | cytosol | 2.4.1.52 | 1581063_._3_._peg_._2323 or 1581063_._3_._peg_._2324 or 1581063_._3_._peg_._592 or 1581063_._3_._peg_._593 | -
rxn02737_c: UDPglucosamine 4-epimerase | UDP-glucosamine ⇌ UDP-galactosamine | cytosol | 5.1.3.16 | 1581063_._3_._peg_._1928 or 1581063_._3_._peg_._28 | -
rxn08025_c: Arbutin 6-phosphate glucohydrolase | H2O + Arbutin-6P ⇌ D-glucose-6-phosphate + Quinol | cytosol | 3.2.1.86 | 1581063_._3_._peg_._1536 or 1581063_._3_._peg_._2076 or 1581063_._3_._peg_._2640 or 1581063_._3_._peg_._2823 | -
rxn09992_c: 6-phospho-beta-glucosidase | H2O + Salicin-6P → D-glucose-6-phosphate + Saligenin | cytosol | - | 1581063_._3_._peg_._1536 or 1581063_._3_._peg_._2076 or 1581063_._3_._peg_._2640 or 1581063_._3_._peg_._2823 | -
rxn01754_c: ATP:erythritol 4-phosphotransferase | ATP + Phycite ⇌ ADP + D-Erythritol 4-phosphate | cytosol | 2.7.1.27 | 1581063_._3_._peg_._1545 or 1581063_._3_._peg_._25 | -
rxn05460_c: 3-Oxooctodecanoyl-ACP:malonyl-[acyl-carrier-protein] C-acyltransferase (decarboxylating) | hexadecanoyl-acp + Malonyl-acyl-carrierprotein- → CO2 + ACP + 3-Oxooctodecanoyl-ACP | cytosol | 2.3.1.0 | 1581063_._3_._peg_._1867 and 1581063_._3_._peg_._1872 | -
rxn04132_c: rxn04132 | H2O + 5-Hydroxyisourate → CO2 + H+ + (R)-Allantoin | cytosol | - | - | -
rxn08793_c: L-Lactate dehydrogenase (menaquinone) | L-Lactate + Menaquinone 8 → Pyruvate + Menaquinol 8 | cytosol | 1.1.2.3 | 1581063_._3_._peg_._1140 or 1581063_._3_._peg_._298 or 1581063_._3_._peg_._917 or 1581063_._3_._peg_._975 | -
rxn02576_c: ATP:viomycin O-phosphotransferase | ATP + Viomycin ⇌ ADP + H+ + O-Phosphoviomycin | cytosol | 2.7.1.103 | 1581063_._3_._peg_._2292 | -
rxn10257_c: anteisopentadecanoyl-Diacylglycerol kinase | ATP + 1,2-Dianteisopentadecanoyl-sn-glycerol ⇌ ADP + 1,2-dianteisopentadecanoyl-sn-glycerol 3-phosphate | cytosol | 2.7.1.107 | 1581063_._3_._peg_._2292 | -
rxn10224_c: anteisopentadecanoyl-phosphatidate cytidylyltransferase | CTP + 1,2-dianteisopentadecanoyl-sn-glycerol 3-phosphate ⇌ PPi + H+ + CDP-1,2-dianteisopentadecanoylglycerol | cytosol | 2.7.7.41 | 1581063_._3_._peg_._1346 | -
rxn10323_c: anteisopentadecanoyl-lipoteichoic acid synthesis (n=24), unlinked, D-alanine substituted | 24 ATP + 24 D-Alanine + Anteisopentadecanoyllipoteichoic acid (n=24), linked, unsubstituted → 24 PPi + 24 AMP + 47 H+ + Anteisopentadecanoyllipoteichoic acid (n=24), linked, D-alanine substituted | cytosol | - | 1581063_._3_._peg_._159 | -
rxn03378_c: Se-Adenosylselenohomocysteine hydrolase | H2O + Se-Adenosylselenohomocysteine ⇌ Adenosine + Selenohomocysteine | cytosol | 3.3.1.1 | 1581063_._3_._peg_._1781 or 1581063_._3_._peg_._1782 | -
rxn06197_c: ATP:protein-L-histidine N(pi)-phosphotransferase | ATP + Protein histidine ⇌ ADP + H+ + Protein N-pros-phosphohistidine | cytosol | 2.7.13.1 | 1581063_._3_._peg_._2093 or 1581063_._3_._peg_._503 | -
rxn05247_c: FACOAL140(ISO) | ATP + CoA + fa1 → PPi + AMP + fa1coa | cytosol | 6.2.1.3 | 1581063_._3_._peg_._2583 | -
rxn10303_c: isotetradecanoyl-lipoteichoic acid synthesis (n=24), linked, glucose substituted | 24 UDP-glucose + Isotetradecanoyllipoteichoic acid (n=24), linked, unsubstituted ⇌ 24 UDP + Isotetradecanoyllipoteichoic acid (n=24), linked, glucose substituted | cytosol | 2.4.1.52 | 1581063_._3_._peg_._2323 or 1581063_._3_._peg_._2324 or 1581063_._3_._peg_._592 or 1581063_._3_._peg_._593 | -
rxn06750_c: rxn06750 | CMP-N-acetylneuraminate + GM2 ⇌ CMP + H+ + GD2 | cytosol | 2.4.99.8 | 1581063_._3_._peg_._1401 | -
rxn03892_c: PPTT | Isopentenyldiphosphate + pendp → PPi + H+ + all-trans-Hexaprenyl diphosphate | cytosol | 2.5.1.-, 2.5.1.33 | (1581063_._3_._peg_._1975 or 1581063_._3_._peg_._2094) or 1581063_._3_._peg_._1976 | -
rxn03891_c: trans-hexaprenyltranstransferase | Isopentenyldiphosphate + all-trans-Hexaprenyl diphosphate → PPi + H+ + all-trans-Heptaprenyl diphosphate | cytosol | 2.5.1.-, 2.5.1.30 | (1581063_._3_._peg_._1975 or 1581063_._3_._peg_._2094) and 1581063_._3_._peg_._1976 | -
rxn12008_c: rxn12008 | Isopentenyldiphosphate + all-trans-Heptaprenyl diphosphate → PPi + H+ + Farnesylfarnesylgeraniol | cytosol | 2.5.1.- | - | -
rxn06870_c: [Protein]-L-serine epimerase | Protein serine ⇌ [Protein]-D-serine | cytosol | 5.1.1.16 | 1581063_._3_._peg_._162 | -
rxn05252_c: FACOAL170(ISO) | ATP + CoA + fa11 → PPi + AMP + fa11coa | cytosol | 6.2.1.3 | 1581063_._3_._peg_._2583 | -
rxn06728_c: CMP-N-acetylneuraminate:alpha-N-acetylneuraminyl-2,3-beta-D-galactoside alpha-2,8-N-acetylneuraminyltransferase | CMP-N-acetylneuraminate + alpha-N-Acetylneuraminyl-2,3-beta-D-galactosyl-R ⇌ CMP + H+ + alpha-N-Acetylneuraminyl-2,8-alpha-N-acetylneuraminyl-2,3-beta-D- galactosyl-R | cytosol | 2.4.99.8 | 1581063_._3_._peg_._1401 | -
rxn03002_c: S-Methyl-3-phospho-1-thio-D-glycerate phosphohydrolase | H2O + S-Methyl-3-phospho-1-thio-D-glycerate ⇌ Phosphate + H+ + S-Methyl-1-thio-D-glycerate | cytosol | 3.1.3.14 | 1581063_._3_._peg_._119 | -
rxn10306_c: isohexadecanoyl-lipoteichoic acid synthesis (n=24), linked, glucose substituted | 24 UDP-glucose + Isohexadecanoyllipoteichoic acid (n=24), linked, unsubstituted ⇌ 24 UDP + Isohexadecanoyllipoteichoic acid (n=24), linked, glucose substituted | cytosol | 2.4.1.52 | 1581063_._3_._peg_._2323 or 1581063_._3_._peg_._2324 or 1581063_._3_._peg_._592 or 1581063_._3_._peg_._593 | -
rxn02391_c: Lysolecithin 2,3-acylmutase | 3-Lysolecithin ⇌ 2-Lysolecithin | cytosol | 5.4.1.1 | 1581063_._3_._peg_._678 or 1581063_._3_._peg_._750 | -
rxn05249_c: FACOAL150(ISO) | ATP + CoA + fa3 → PPi + AMP + fa3coa | cytosol | 6.2.1.3 | 1581063_._3_._peg_._2583 | -
rxn03980_c: CoA,glutathione:NADP+ oxidoreductase (disulfide-forming) | NADP + CoA + GSH ⇌ NADPH + CoA-glutathione | cytosol | 1.8.1.10 | 1581063_._3_._peg_._522 | -
rxn01241_c: Dihydrolipoamide:NAD+ oxidoreductase | NAD + Dihydrolipoamide ⇌ NADH + H+ + Lipoamide | cytosol | 1.8.1.4 | 1581063_._3_._peg_._2223 or 1581063_._3_._peg_._1139 | -
rxn01243_c: 2-oxoglutarate:[dihydrolipoyllysine-residue succinyltransferase]-lipoyllysine 2-oxidoreductase (decarboxylating, acceptor-succinylating) | 2-Oxoglutarate + H+ + Lipoamide ⇌ CO2 + S-Succinyldihydrolipoamide | cytosol | 1.2.4.2 | 1581063_._3_._peg_._2416 | -
rxn08294_c: diacylglycerol kinase (n-C12:0) | ATP + 1,2-Diacyl-sn-glycerol didodecanoyl ⇌ ADP + 1,2-didodecanoyl-sn-glycerol 3-phosphate | cytosol | 2.7.1.107 | 1581063_._3_._peg_._2292 | -
rxn08306_c: CDP-diacylglycerol synthetase (n-C12:0) | CTP + 1,2-didodecanoyl-sn-glycerol 3-phosphate ⇌ PPi + H+ + CDP-1,2-didodecanoylglycerol | cytosol | 2.7.7.41 | 1581063_._3_._peg_._1346 | -
rxn00608_c: 6-phospho-beta-D-glucosyl-(1->4)-D-glucose 6-phosphoglucohydrolase | H2O + cellobiose 6-phoshate → D-Glucose + D-glucose-6-phosphate | cytosol | 3.2.1.86 | (1581063_._3_._peg_._1536 or 1581063_._3_._peg_._2076 or 1581063_._3_._peg_._2640 or 1581063_._3_._peg_._2823) or (1581063_._3_._peg_._1536 or 1581063_._3_._peg_._2076 or 1581063_._3_._peg_._2640 or 1581063_._3_._peg_._2823) | -
rxn03409_c: Undecaprenyl-diphospho-N-acetylmuramoyl-(N-acetylglucosamine)- | ATP + NH3 + Undecaprenyl-diphospho-N-acetylmuramoyl--N-acetylglucosamine-L-ala-D-glu-meso-2-6-diaminopimeloyl-D-ala-D-ala → ADP + Phosphate + H+ + Undecaprenyl-diphospho-N-acetylmuramoyl-(N-acetylglucosamine)-L-alanyl-D-glutaminyl-meso-2,6-diaminopimeloyl-D-alanyl-D-alanine | cytosol | 6.3.1.2 | 1581063_._3_._peg_._1416 | -
rxn03931_c: rxn03931 | H2O + DKDI → H+ + DKH | cytosol | 3.7.1.- | 1581063_._3_._peg_._436 | -
rxn03932_c: ATP:5-dehydro-2-deoxy-D-gluconate 6-phosphotransferase | ATP + DKH ⇌ ADP + H+ + DKHP | cytosol | - | 1581063_._3_._peg_._437 and 1581063_._3_._peg_._438 | -
rxn10052_c: adenylate kinase (Inorganic triphosphate) | AMP + Triphosphate ⇌ ADP + PPi | cytosol | - | 1581063_._3_._peg_._2552 | -
rxn04133_c: rxn04133 | H2O + 5-Hydroxyisourate → CO2 + H+ + Allantoin | cytosol | - | - | -
rxn05421_c: 8-methyl-nonanoyl-ACP:malonyl-[acyl-carrier-protein] C-acyltransferase (decarboxylating) | Malonyl-acyl-carrierprotein- + 8-methyl-nonanoyl-ACP → CO2 + ACP + 10-methyl-3-oxo-undecanoyl-ACP | cytosol | 2.3.1.0 | 1581063_._3_._peg_._1867 and 1581063_._3_._peg_._1872 | -
rxn09296_c: hydrogen peroxide reductase (thioredoxin) | H2O2 + trdrd → 2 H2O + trdox | cytosol | 1.11.1.- | Thioredoxin or Thioredoxin | -
rxn00950_c: Cystathionine L-homocysteine-lyase (deaminating) | H2O + Cystathionine → NH3 + Pyruvate + Homocysteine | cytosol | 4.4.1.8 | 1581063_._3_._peg_._805 | -
rxn10255_c: isotetradecanoyl-Diacylglycerol kinase | ATP + 1,2-Diisotetradecanoyl-sn-glycerol ⇌ ADP + 1,2-diisotetradecanoyl-sn-glycerol 3-phosphate | cytosol | 2.7.1.107 | 1581063_._3_._peg_._2292 | -
rxn10222_c: isotetradecanoyl-phosphatidate cytidylyltransferase | CTP + 1,2-diisotetradecanoyl-sn-glycerol 3-phosphate ⇌ PPi + H+ + CDP-1,2-diisotetradecanoylglycerol | cytosol | 2.7.7.41 | 1581063_._3_._peg_._1346 | -
rxn06517_c: S-Alkyl-L-cysteine S-oxide alkyl-sulfenate-lyase | S-Alkyl-L-cysteine S-oxide ⇌ Dehydroalanine + Alkyl sulfenate | cytosol | 4.4.1.4 | 1581063_._3_._peg_._805 | -
rxn09448_c: fatty-acid--CoA ligase (octadecenoate) | ATP + CoA + octadecenoate → PPi + AMP + Octadecenoyl-CoA | cytosol | - | 1581063_._3_._peg_._2583 | -
rxn08295_c: diacylglycerol kinase (n-C14:0) | ATP + 1,2-Diacyl-sn-glycerol ditetradecanoyl ⇌ ADP + 1,2-ditetradecanoyl-sn-glycerol 3-phosphate | cytosol | 2.7.1.107 | 1581063_._3_._peg_._2292 | -
rxn08307_c: CDP-diacylglycerol synthetase (n-C14:0) | CTP + 1,2-ditetradecanoyl-sn-glycerol 3-phosphate ⇌ PPi + H+ + CDP-1,2-ditetradecanoylglycerol | cytosol | 2.7.7.41 | 1581063_._3_._peg_._1346 | -
rxn00905_c: 2-dehydropantoate formaldehyde-lyase (3-methyl-2-oxobutanoate-forming) | 2-Dehydropantoate ⇌ Formaldehyde + 3-Methyl-2-oxobutanoate | cytosol | 2.1.2.11, 4.1.2.12 | 1581063_._3_._peg_._2669 | -
rxn03618_c: formaldehyde:NAD+ oxidoreductase (mycothiol-formylating) | NAD + Formaldehyde + Mycothiol ⇌ NADH + H+ + S-Formylmycothiol | cytosol | 1.2.1.-, 1.2.1.66 | 1581063_._3_._peg_._828 | -
rxn05425_c: 10-methyl-undecanoyl-ACP:malonyl-[acyl-carrier-protein] C-acyltransferase (decarboxylating) | Malonyl-acyl-carrierprotein- + 10-methyl-undecanoyl-ACP → CO2 + ACP + 12-methyl-3-oxo-tridecanoyl-ACP | cytosol | 2.3.1.0 | 1581063_._3_._peg_._1867 and 1581063_._3_._peg_._1872 | -
rxn11663_c: 4-(phosphonooxy)threonine:NAD oxidoreductase | NAD + 4-(Phosphonooxy)-threonine ⇌ NADH + CO2 + 3-Amino-2-oxopropyl phosphate | cytosol | 1.1.1.262 | 1581063_._3_._peg_._1840 | -
rxn08298_c: diacylglycerol kinase (n-C16:1) | ATP + 1,2-Diacyl-sn-glycerol dihexadec-9-enoyl ⇌ ADP + 1,2-dihexadec-9-enoyl-sn-glycerol 3-phosphate | cytosol | 2.7.1.107 | 1581063_._3_._peg_._2292 | -
rxn08310_c: CDP-diacylglycerol synthetase (n-C16:1) | CTP + 1,2-dihexadec-9-enoyl-sn-glycerol 3-phosphate ⇌ PPi + H+ + CDP-1,2-dihexadec-9-enoylglycerol | cytosol | 2.7.7.41 | 1581063_._3_._peg_._1346 | -
rxn12225_c: 2-octaprenylphenol hydroxylase | O2 + 2 2-Octaprenylphenol → 2 2-Octaprenyl-6-hydroxyphenol | cytosol | - | - | -
rxn10284_c: anteisoheptadecanoyl-UDP-glucosyltransferase (monoglucosyl) | UDP-glucose + 1,2-Dianteisoheptadecanoyl-sn-glycerol → UDP + Monoglucosyl-1,2 dianteisoheptadecanoylglycerol | cytosol | - | - | -
rxn10275_c: anteisoheptadecanoyl-UDP-glucosyltransferase (diglucosyl) | UDP-glucose + Monoglucosyl-1,2 dianteisoheptadecanoylglycerol → UDP + Diglucosyl-1,2 dianteisoheptadecanoylglycerol | cytosol | - | - | -
rxn10293_c: anteisoheptadecanoyl-lipoteichoic acid synthesis (n=24), linked, unsubstituted | 24 CDPglycerol + Diglucosyl-1,2 dianteisoheptadecanoylglycerol → 24 CMP + 24 H+ + Anteisoheptadecanoyllipoteichoic acid (n=24), linked, unsubstituted | cytosol | 2.7.8.12 | - | -
rxn10302_c: anteisoheptadecanoyl-lipoteichoic acid synthesis (n=24), linked, glucose substituted | 24 UDP-glucose + Anteisoheptadecanoyllipoteichoic acid (n=24), linked, unsubstituted ⇌ 24 UDP + Anteisoheptadecanoyllipoteichoic acid (n=24), linked, glucose substituted | cytosol | 2.4.1.52 | 1581063_._3_._peg_._2323 or 1581063_._3_._peg_._2324 or 1581063_._3_._peg_._592 or 1581063_._3_._peg_._593 | -
rxn10320_c: anteisoheptadecanoyl-lipoteichoic acid synthesis (n=24), unlinked, D-alanine substituted | 24 ATP + 24 D-Alanine + Anteisoheptadecanoyllipoteichoic acid (n=24), linked, unsubstituted → 24 PPi + 24 AMP + 48 H+ + Anteisoheptadecanoyllipoteichoic acid (n=24), linked, D-alanine substituted | cytosol | - | 1581063_._3_._peg_._159 | -
rxn10311_c: anteisoheptadecanoyl-lipoteichoic acid synthesis (n=24), linked, N-acetylglucosamine substituted | 24 UDP-N-acetylglucosamine + Anteisoheptadecanoyllipoteichoic acid (n=24), linked, unsubstituted → 24 UDP + Anteisoheptadecanoyllipoteichoic acid (n=24), linked, N-acetyl-D-glucosamine | cytosol | 2.7.8.- | - | -
rxn00137_c: Adenosine 3',5'-bisphosphate 3'-phosphohydrolase | H2O + Adenosine 3-5-bisphosphate → Phosphate + AMP | cytosol | 3.1.3.7 | - | -
rxn10282_c: stearoyl-UDP-glucosyltransferase (monoglucosyl) | UDP-glucose + 1,2-Diacyl-sn-glycerol dioctadecanoyl → UDP + Monoglucosyl-1,2 distearoylglycerol | cytosol | - | - | -
rxn10273_c: stearoyl-UDP-glucosyltransferase (diglucosyl) | UDP-glucose + Monoglucosyl-1,2 distearoylglycerol → UDP + Diglucosyl-1,2 distearoylglycerol | cytosol | - | - | -
rxn10291_c: stearoyl-lipoteichoic acid synthesis (n=24), linked, unsubstituted | 24 CDPglycerol + Diglucosyl-1,2 distearoylglycerol → 24 CMP + 24 H+ + Stearoyllipoteichoic acid (n=24), linked, unsubstituted | cytosol | 2.7.8.12 | - | -
rxn10300_c: stearoyl-lipoteichoic acid synthesis (n=24), linked, glucose substituted | 24 UDP-glucose + Stearoyllipoteichoic acid (n=24), linked, unsubstituted ⇌ 24 UDP + Stearoyllipoteichoic acid (n=24), linked, glucose substituted | cytosol | 2.4.1.52 | 1581063_._3_._peg_._2323 or 1581063_._3_._peg_._2324 or 1581063_._3_._peg_._592 or 1581063_._3_._peg_._593 | -
rxn10318_c: stearoyl-lipoteichoic acid synthesis (n=24), unlinked, D-alanine substituted | 24 ATP + 24 D-Alanine + Stearoyllipoteichoic acid (n=24), linked, unsubstituted → 24 PPi + 24 AMP + 48 H+ + Stearoyllipoteichoic acid (n=24), linked, D-alanine substituted | cytosol | - | 1581063_._3_._peg_._159 | -
rxn10309_c: stearoyl-lipoteichoic acid synthesis (n=24), linked, N-acetylglucosamine substituted | 24 UDP-N-acetylglucosamine + Stearoyllipoteichoic acid (n=24), linked, unsubstituted → 24 UDP + Stearoyllipoteichoic acid (n=24), linked, N-acetyl-D-glucosamine | cytosol | 2.7.8.- | - | -
rxn10197_c: TECA4S | H2O + 30 UDP-glucose + 30 UDP-N-acetyl-D-galactosamine → 30 UDP + 30 H+ + 30 UMP + tcam | cytosol | - | - | -
rxn08815_c: Lysophospholipase L1 (2-acylglycerophosphoglycerol, n-C18:0) (periplasm) | H+ + ocdca + Glycerophosphoglycerol → H2O + 1-Acyl-sn-glycero-3-phosphoglycerol octadecanoyl | cytosol | 3.1.1.5 | - | -
rxn09163_c: Phospholipase A2 (phosphatidylglycerol, n-C18:0) (periplasm) | H+ + ocdca + 1-Acyl-sn-glycero-3-phosphoglycerol octadecanoyl → H2O + Phosphatidylglycerol dioctadecanoyl | cytosol | 3.1.1.4 | - | -
rxn10336_c: stearoyl-cardiolipin synthase | 2 Phosphatidylglycerol dioctadecanoyl → Glycerol + Stearoylcardiolipin (B. subtilis) | cytosol | - | - | -
rxn10283_c: isoheptadecanoyl-UDP-glucosyltransferase (monoglucosyl) | UDP-glucose + 1,2-Diisoheptadecanoyl-sn-glycerol → UDP + Monoglucosyl-1,2 diisoheptadecanoylglycerol | cytosol | - | - | -
rxn10274_c: isoheptadecanoyl-UDP-glucosyltransferase (diglucosyl) | UDP-glucose + Monoglucosyl-1,2 diisoheptadecanoylglycerol → UDP + Diglucosyl-1,2 diisoheptadecanoylglycerol | cytosol | - | - | -
rxn10292_c: isoheptadecanoyl-lipoteichoic acid synthesis (n=24), linked, unsubstituted | 24 CDPglycerol + Diglucosyl-1,2 diisoheptadecanoylglycerol → 24 CMP + 24 H+ + Isoheptadecanoyllipoteichoic acid (n=24), linked, unsubstituted | cytosol | 2.7.8.12 | - | -
rxn10301_c: isoheptadecanoyl-lipoteichoic acid synthesis (n=24), linked, glucose substituted | 24 UDP-glucose + Isoheptadecanoyllipoteichoic acid (n=24), linked, unsubstituted ⇌ 24 UDP + Isoheptadecanoyllipoteichoic acid (n=24), linked, glucose substituted | cytosol | 2.4.1.52 | 1581063_._3_._peg_._2323 or 1581063_._3_._peg_._2324 or 1581063_._3_._peg_._592 or 1581063_._3_._peg_._593 | -
rxn10319_c: isoheptadecanoyl-lipoteichoic acid synthesis (n=24), unlinked, D-alanine substituted | 24 ATP + 24 D-Alanine + Isoheptadecanoyllipoteichoic acid (n=24), linked, unsubstituted → 24 PPi + 24 AMP + 48 H+ + Isoheptadecanoyllipoteichoic acid (n=24), linked, D-alanine substituted | cytosol | - | 1581063_._3_._peg_._159 | -
rxn10310_c: isoheptadecanoyl-lipoteichoic acid synthesis (n=24), linked, N-acetylglucosamine substituted | 24 UDP-N-acetylglucosamine + Isoheptadecanoyllipoteichoic acid (n=24), linked, unsubstituted → 24 UDP + Isoheptadecanoyllipoteichoic acid (n=24), linked, N-acetyl-D-glucosamine | cytosol | 2.7.8.- | - | -
rxn12224_c: 2-octaprenyl-6-methoxyphenol hydroxylase | O2 + 2-Octaprenyl-6-methoxyphenol → H2O + 2-Octaprenyl-6-methoxy-1,4-benzoquinone | cytosol | - | - | -
rxn10192_c: CDP-glycerol:poly(glycerophosphate) glycerophosphotransferase | 45 CDPglycerol + N-Acetyl-beta-D-mannosaminyl-1,4-N-acetyl-D- glucosaminyldiphosphoundecaprenol → 45 CMP + 45 H+ + Prenol-45n teichoic acid | cytosol | 2.7.8.12 | - | -
rxn10193_c: Poly(glycerol-phosphate) alpha-glucosyltransferase | 45 UDP-glucose + Prenol-45n teichoic acid ⇌ 45 UDP + Prenol-45n teichoic acid-glucose substituted | cytosol | 2.4.1.52 | 1581063_._3_._peg_._2323 or 1581063_._3_._peg_._2324 or 1581063_._3_._peg_._592 or 1581063_._3_._peg_._593 | -
rxn10191_c: D-alanine-poly(phosphoribitol) ligase | 45 ATP + 45 D-Alanine + Prenol-45n teichoic acid → 45 PPi + 45 AMP + 90 H+ + Prenol-45n teichoic acid-alanine substituted | cytosol | 6.1.1.13 | 1581063_._3_._peg_._156 and 1581063_._3_._peg_._157 and 1581063_._3_._peg_._159 | -
rxn11944_c: Methyltransferase | S-Adenosyl-L-methionine + Tetrahydropteroyltri-L-glutamate → S-Adenosyl-homocysteine + H+ + 5-Methyltetrahydropteroyltri-L-glutamate | cytosol | 2.1.1.- | 1581063_._3_._peg_._288 | -
rxn13661_c: S-adenosylmethione:2-demthylmenaquinone methyltransferase (menaquinone 7) | S-Adenosyl-homocysteine + H+ + Menaquinone 7 → S-Adenosyl-L-methionine + 2dmmq7 | cytosol | - | - | -
rxn05267_c: 1,4-dihydroxy-2-naphthoate octaprenyltransferase | NADH + CO2 + PPi + H+ + 2dmmq7 → NAD + 1-4-Dihydroxy-2-naphthoate + all-trans-Heptaprenyl diphosphate | cytosol | - | - | -
rxn06672_c: biotin-carboxyl-carrier-protein:carbon-dioxide ligase (ADP-forming) | ATP + H2CO3 + Holo-[carboxylase] ⇌ ADP + Phosphate + H+ + Carboxybiotin-carboxyl-carrier protein | cytosol | 6.3.4.14 | 1581063_._3_._peg_._1864 and 1581063_._3_._peg_._1866 | -
rxn06673_c: Acetyl-CoA:carbon-dioxide ligase (ADP-forming) | Acetyl-CoA + Carboxybiotin-carboxyl-carrier protein → Malonyl-CoA + Holo-[carboxylase] | cytosol | 6.4.1.2 | 1581063_._3_._peg_._1862 and 1581063_._3_._peg_._1863 | -
rxn08615_c: glycogen synthase (ADPGlc) | ADPglucose + glycogen(n-1) ⇌ ADP + Glycogen | cytosol | 2.4.1.21 | 1581063_._3_._peg_._230 | -
rxn05740_c: 1,4-alpha-glucan-branching enzyme | Phosphate + Glycogen ⇌ Glucose-1-phosphate + glycogen(n-1) | cytosol | - | 1581063_._3_._peg_._229 | -